Pantothenate and CoA biosynthesis - Winogradskyella sp. J14-2
KEGG pathway wij00770
Organism: Winogradskyella sp. J14-2 (Prokaryotes > Bacteria > Bacteroidota > Winogradskyella)
The steps and any description are KEGG's general ones. This genome's genes are matched to them by orthology.
Class: Metabolism > Metabolism of cofactors and vitamins

[Coenzyme A biosynthesis, pantothenate => CoA (module M00120, complete in this genome)]
1. Pantothenate => D-4'-Phosphopantothenate. ATP + Pantothenate <=> ADP + D-4'-Phosphopantothenate (R03018, EC 2.7.1.33). Catalysed by type III pantothenate kinase: BWZ20_06605.
2. D-4'-Phosphopantothenate => (R)-4'-Phosphopantothenoyl-L-cysteine. CTP + D-4'-Phosphopantothenate + L-Cysteine <=> CMP + Diphosphate + (R)-4'-Phosphopantothenoyl-L-cysteine (R04231, EC 6.3.2.5). Catalysed by phosphopantothenoylcysteine decarboxylase / phosphopantothenate---cysteine ligase: BWZ20_03625.
3. (R)-4'-Phosphopantothenoyl-L-cysteine => Pantetheine 4'-phosphate. (R)-4'-Phosphopantothenoyl-L-cysteine <=> Pantetheine 4'-phosphate + CO2 (R03269, EC 4.1.1.36). Catalysed by phosphopantothenoylcysteine decarboxylase / phosphopantothenate---cysteine ligase: BWZ20_03625.
4. Pantetheine 4'-phosphate <=> Dephospho-CoA. ATP + Pantetheine 4'-phosphate <=> Diphosphate + Dephospho-CoA (R03035, EC 2.7.7.3). Catalysed by pantetheine-phosphate adenylyltransferase: BWZ20_05380.
5. Dephospho-CoA => CoA. ATP + Dephospho-CoA <=> ADP + CoA (R00130, EC 2.7.1.24). Catalysed by dephospho-CoA kinase: BWZ20_03585.

[Pantothenate biosynthesis, valine/L-aspartate => pantothenate (module M00119, partly present)]
1. L-Valine <=> 3-Methyl-2-oxobutanoic acid. L-Valine + 2-Oxoglutarate <=> 3-Methyl-2-oxobutanoic acid + L-Glutamate (R01214, EC 2.6.1.42). Catalysed by branched-chain amino acid aminotransferase: BWZ20_03910, BWZ20_12925, BWZ20_11520.
2. 3-Methyl-2-oxobutanoic acid => 2-Dehydropantoate. 5,10-Methylenetetrahydrofolate + 3-Methyl-2-oxobutanoic acid + H2O <=> Tetrahydrofolate + 2-Dehydropantoate (R01226, EC 2.1.2.11). Catalysed by 3-methyl-2-oxobutanoate hydroxymethyltransferase: BWZ20_03170.
3. 2-Dehydropantoate <=> (R)-Pantoate. Reaction R02472. No gene is listed for this step.
4. New starting compound: L-Aspartate => beta-Alanine. L-Aspartate <=> beta-Alanine + CO2 (R00489, EC 4.1.1.11). Catalysed by aspartate 1-decarboxylase: BWZ20_10185.
5. (R)-Pantoate + beta-Alanine => Pantothenate. ATP + (R)-Pantoate + beta-Alanine <=> AMP + Diphosphate + Pantothenate (R02473, EC 6.3.2.1). Catalysed by pantoate--beta-alanine ligase: BWZ20_10180.

[Further reactions]
- 3-Aminopropanal => beta-Alanine. 3-Aminopropanal + NAD+ + H2O <=> beta-Alanine + NADH + H+ (R00904, EC 1.2.1.3). Catalysed by aldehyde dehydrogenase (NAD+): BWZ20_10430.
- CoA + Apo-[acyl-carrier protein] => Acyl-carrier protein + Adenosine 3',5'-bisphosphate. CoA + Apo-[acyl-carrier protein] <=> Adenosine 3',5'-bisphosphate + Acyl-carrier protein (R01625, EC 2.7.8.-). Catalysed by 4'-phosphopantetheinyl transferase: BWZ20_07545.
- Acyl-carrier protein => Pantetheine 4'-phosphate + Apo-[acyl-carrier protein]. Acyl-carrier protein + H2O <=> Pantetheine 4'-phosphate + Apo-[acyl-carrier protein] (R01623, EC 3.1.4.14). Catalysed by acyl carrier protein phosphodiesterase: BWZ20_00825.
- Pantetheine => Pantetheine 4'-phosphate. ATP + Pantetheine <=> ADP + Pantetheine 4'-phosphate (R02971, EC 2.7.1.33). Catalysed by type III pantothenate kinase: BWZ20_06605.
- N-((R)-Pantothenoyl)-L-cysteine => (R)-4'-Phosphopantothenoyl-L-cysteine. ATP + N-((R)-Pantothenoyl)-L-cysteine <=> ADP + (R)-4'-Phosphopantothenoyl-L-cysteine (R04391, EC 2.7.1.33). Catalysed by type III pantothenate kinase: BWZ20_06605.

[Modules complete in this genome]
- Coenzyme A biosynthesis, pantothenate => CoA (M00120)
